Folate biosynthesis in Thauera sp. (strain MZ1T)
Subsystem of Path2Models BMID000000140233, a genome-scale metabolic model of Thauera sp. (strain MZ1T). It holds 28 reactions and 23 genes.
The model assigns no subsystems; reactions are grouped by the KEGG pathway of their KEGG reaction, so a group may be only a fragment of its pathway. Arrows are two-way because the pipeline did not curate directions.

1. dihydrofolate:NAD+ oxidoreductase, EC 1.5.1.3
   H(+) + NADH(2-) + folate ⇌ dihydrofolate(2-) + NAD(+)  (intracellular)
   Genes: Tmz1t_1591
   KEGG R02235

2. 5,6,7,8-tetrahydrofolate:NAD+ oxidoreductase, EC 1.5.1.3
   H(+) + NADH(2-) + dihydrofolate(2-) ⇌ (6S)-5,6,7,8-tetrahydrofolate + NAD(+)  (intracellular)
   Genes: Tmz1t_1591
   KEGG R00936

3. 5,6,7,8-tetrahydrofolate:NAD+ oxidoreductase, EC 1.5.1.3
   2 H(+) + 2 NADH(2-) + folate ⇌ (6S)-5,6,7,8-tetrahydrofolate + 2 NAD(+)  (intracellular)
   Genes: Tmz1t_1591
   KEGG R00937

4. 5,6,7,8-tetrahydrofolate:NADP+ oxidoreductase, EC 1.5.1.3
   H(+) + dihydrofolate(2-) + NADPH ⇌ NADP(+) + (6S)-5,6,7,8-tetrahydrofolate  (intracellular)
   Genes: Tmz1t_1591 or MetaCyc_GHEJ_1602_MONOMER
   KEGG R00939

5. dihydrofolate:NADP+ oxidoreductase, EC 1.5.1.3
   H(+) + NADPH + folate ⇌ dihydrofolate(2-) + NADP(+)  (intracellular)
   Genes: Tmz1t_1591
   KEGG R02236

6. 7,8-dihydropteroate:L-glutamate ligase (ADP-forming), EC 6.3.2.12, 6.3.2.17
   H(+) + dihydrofolate(2-) + ADP + phosphate ⇌ ATP + L-glutamate + 7,8-dihydropteroate  (intracellular)
   Genes: Tmz1t_3059 or MetaCyc_GHEJ_3000_MONOMER
   KEGG R02237

7. 2-amino-4-hydroxy-6-hydroxymethyl-7,8-dihydropteridine-diphosphate:4-aminobenzoate 2-amino-4-hydroxydihydropteridine-6-methenyltransferase, EC 2.5.1.15
   2-Amino-4-hydroxy-6-hydroxymethyl-7,8-dihydropteridine diphosphate + 4-aminobenzoate ⇌ diphosphate(3-) + 7,8-dihydropteroate  (intracellular)
   Genes: Tmz1t_1737 or MetaCyc_GHEJ_1755_MONOMER
   KEGG R03067

8. 2-amino-4-hydroxy-6-hydroxymethyl-7,8-dihydropteridine:4-aminobenzoate 2-amino-4-hydroxydihydropteridine-6-methenyltransferase, EC 2.5.1.15
   H2O + 7,8-dihydropteroate ⇌ 4-aminobenzoate + 2-amino-6-(hydroxymethyl)-7,8-dihydropteridin-4-ol  (intracellular)
   Genes: Tmz1t_1737
   KEGG R03066

9. ATP:2-amino-4-hydroxy-6-hydroxymethyl-7,8-dihydropteridine 6'-pyrophosphotransferase, EC 2.7.6.3
   H(+) + 2-Amino-4-hydroxy-6-hydroxymethyl-7,8-dihydropteridine diphosphate + AMP ⇌ ATP + 2-amino-6-(hydroxymethyl)-7,8-dihydropteridin-4-ol  (intracellular)
   Genes: Tmz1t_2763 or MetaCyc_GHEJ_2701_MONOMER
   KEGG R03503

10. 2-amino-4-hydroxy-6-(D-erythro-1,2,3-trihydroxypropyl)-7,8-dihydropteridine glycolaldehyde-lyase, EC 4.1.2.25
   7,8-dihydroneopterin ⇌ glycolaldehyde + 2-amino-6-(hydroxymethyl)-7,8-dihydropteridin-4-ol  (intracellular)
   Genes: Tmz1t_1194 or MetaCyc_GHEJ_1203_MONOMER
   KEGG R03504

11. 4-amino-4-deoxychorismate pyruvate-lyase, EC 4.1.3.38
   H(+) + pyruvate + 4-aminobenzoate ⇌ 4-amino-4-deoxychorismate(1-)  (intracellular)
   Genes: Tmz1t_2844 or MetaCyc_GHEJ_2440_MONOMER
   KEGG R05553

12. chorismate:L-glutamine aminotransferase, EC 2.6.1.85
   chorismate(2-) + L-glutamine zwitterion ⇌ 4-amino-4-deoxychorismate(1-) + L-glutamate  (intracellular)
   Genes: Tmz1t_2844 or MetaCyc_GHEJ_990_MONOMER
   KEGG R01716

13. Tetrahydrofolyl-[Glu](n):L-glutamate gamma-ligase (ADP-forming), EC 6.3.2.17
   Tetrahydrofolyl-[Glu](n) + ATP + L-glutamate ⇌ Tetrahydrofolyl-[Glu](n) + ADP + phosphate  (intracellular)
   Genes: Tmz1t_3059
   KEGG R04241

14. Tetrahydrofolate:L-glutamate gamma-ligase (ADP-forming), EC 6.3.2.17
   ATP + (6S)-5,6,7,8-tetrahydrofolate + L-glutamate ⇌ a tetrahydrofolate-glutamate + ADP + phosphate  (intracellular)
   Genes: Tmz1t_3059
   KEGG R00942

15. GTP 8,9-lyase (cyclic pyranopterin monophosphate-forming), EC 4.1.99.18
   H2O + GTP ⇌ diphosphate(3-) + cyclic pyranopterin monophosphate hydrate  (intracellular)
   Genes: Tmz1t_2450 or Tmz1t_2793
   KEGG R09394

16. R09395
   cyclic pyranopterin monophosphate hydrate + 2 a sulfur acceptor ⇌ Molybdopterin  (intracellular)
   Genes: Tmz1t_2523 or Tmz1t_2524
   KEGG R09395

17. R04638, EC 3.6.1.-, 3.6.1.n4
   H2O + 7,8-dihydroneopterin 3'-triphosphate(4-) ⇌ H(+) + diphosphate(3-) + 7,8-dihydroneopterin 3'-phosphate(2-)  (intracellular)
   KEGG R04638

18. R04621, EC 3.6.1.-
   phosphate + 7,8-dihydroneopterin ⇌ 7,8-dihydroneopterin 3'-phosphate(2-) + H2O  (intracellular)
   KEGG R04621

19. 5,6,7,8-tetrahydrofolate:NADP+ oxidoreductase, EC 1.5.1.3
   2 H(+) + 2 NADPH + folate ⇌ 2 NADP(+) + (6S)-5,6,7,8-tetrahydrofolate  (intracellular)
   Genes: Tmz1t_1591
   KEGG R00940

20. 7-aminomethyl-7-carbaguanine:NADP+ oxidoreductase, EC 1.7.1.13
   3 H(+) + 7-cyano-7-deazaguanine + 2 NADPH ⇌ 7-ammoniomethyl-7-deazaguanine + 2 NADP(+)  (intracellular)
   Genes: Tmz1t_3729 or MetaCyc_GHEJ_3698_MONOMER
   KEGG R07605

21. GTP 8,9-hydrolase, EC 3.5.4.16
   H(+) + H2O + GTP ⇌ Formamidopyrimidine nucleoside triphosphate  (intracellular)
   Genes: Tmz1t_1672
   KEGG R00428

22. formamidopyrimidine nucleoside triphosphate amidohydrolase, EC 3.5.4.16
   H2O + Formamidopyrimidine nucleoside triphosphate ⇌ 2 H(+) + formate + triaminopyrimidine triphosphate  (intracellular)
   Genes: Tmz1t_1672
   KEGG R05046

23. 2,5-Diaminopyrimidine nucleoside triphosphate mutase, EC 3.5.4.16
   H(+) + triaminopyrimidine triphosphate ⇌ 2,5-Diamino-6-(5'-triphosphoryl-3',4'-trihydroxy-2'-oxopentyl)- amino-4-oxopyrimidine  (intracellular)
   Genes: Tmz1t_1672
   KEGG R05048

24. 2-Amino-4-hydroxy-6-(erythro-1,2,3-trihydroxypropyl) dihydropteridine triphosphate hydrolase, EC 3.5.4.16
   H(+) + H2O + 7,8-dihydroneopterin 3'-triphosphate(4-) ⇌ 2,5-Diamino-6-(5'-triphosphoryl-3',4'-trihydroxy-2'-oxopentyl)- amino-4-oxopyrimidine  (intracellular)
   Genes: Tmz1t_1672
   KEGG R04639

25. 7-carboxy-7-carbaguanine:ammonia ligase (ADP-forming), EC 6.3.4.20
   H(+) + H2O + 7-cyano-7-deazaguanine + ADP + phosphate ⇌ NH4(+) + ATP + 7-carboxy-7-deazaguanine  (intracellular)
   Genes: Tmz1t_0778
   KEGG R09978

26. 6-carboxy-5,6,7,8-tetrahydropterin ammonia-lyase, EC 4.3.99.3
   H(+) + 6-carboxy-5,6,7,8-tetrahydropterin ⇌ NH4(+) + 7-carboxy-7-deazaguanine  (intracellular)
   Genes: Tmz1t_0779
   KEGG R10002

27. 2-amino-4-hydroxy-6-(erythro-1,2,3-trihydroxypropyl) dihydropteridine triphosphate lyase, EC 4.2.3.12
   H(+) + triphosphate(4-) + 6-pyruvoyl-5,6,7,8-tetrahydropterin ⇌ H(+) + 7,8-dihydroneopterin 3'-triphosphate(4-)  (intracellular)
   Genes: Tmz1t_1829
   KEGG R04286

28. 7,8-dihydroneopterin 3'-triphosphate acetaldehyde-lyase (6-carboxy-5,6,7,8-tetrahydropterin and triphosphate-forming), EC 4.1.2.50
   H(+) + H2O + 7,8-dihydroneopterin 3'-triphosphate(4-) ⇌ 2 H(+) + 6-carboxy-5,6,7,8-tetrahydropterin + triphosphate(4-) + acetaldehyde  (intracellular)
   Genes: Tmz1t_1829
   KEGG R09959

Genes: Tmz1t_1591, MetaCyc_GHEJ_1602_MONOMER, Tmz1t_2844, MetaCyc_GHEJ_990_MONOMER, MetaCyc_GHEJ_2440_MONOMER, Tmz1t_3059, MetaCyc_GHEJ_3000_MONOMER, Tmz1t_1737, MetaCyc_GHEJ_1755_MONOMER, Tmz1t_2763, MetaCyc_GHEJ_2701_MONOMER, Tmz1t_1194, MetaCyc_GHEJ_1203_MONOMER, Tmz1t_1672, Tmz1t_1829, Tmz1t_2450, Tmz1t_2793, Tmz1t_2523, Tmz1t_2524, Tmz1t_0779, Tmz1t_0778, Tmz1t_3729, MetaCyc_GHEJ_3698_MONOMER